One subsystem of Lactobacillus reuteri strain KLR2006 (Tjmoutinho/Lactobacillus), a genome-scale metabolic model of Limosilactobacillus reuteri: 19 reactions and 27 genes.
The model file names no subsystems; reactions are grouped by the subsystem or pathway that their identifiers have in BiGG, VMH, KEGG or MetaCyc, so a group may be only a fragment of its pathway.

1. ITP:oxaloacetate carboxy-lyase (adding ITP; phosphoenolpyruvate-forming), EC 4.1.1.32
   Oxaloacetate + ITP ⇌ CO2 + Phosphoenolpyruvate + IDP  (cytosol)
   Genes: 1598_._306_._peg_._440

2. ATP:pyruvate 2-O-phosphotransferase, EC 2.7.1.40
   ATP + Pyruvate ⇌ ADP + Phosphoenolpyruvate + H+  (cytosol)
   Genes: 1598_._306_._peg_._1731

3. 2-phospho-D-glycerate hydro-lyase (phosphoenolpyruvate-forming), EC 4.2.1.11
   2-Phospho-D-glycerate ⇌ H2O + Phosphoenolpyruvate  (cytosol)
   Genes: 1598_._306_._peg_._1524

4. D-Glyceraldehyde-3-phosphate:NAD+ oxidoreductase(phosphorylating), EC 1.2.1.12, 1.2.1.59
   NAD + Phosphate + Glyceraldehyde3-phosphate ⇌ NADH + H+ + 1,3-Bisphospho-D-glycerate  (cytosol)
   Genes: 1598_._306_._peg_._1521

5. ATP:3-phospho-D-glycerate 1-phosphotransferase, EC 2.7.2.3
   ATP + 3-Phosphoglycerate ⇌ ADP + 1,3-Bisphospho-D-glycerate  (cytosol)
   Genes: 1598_._306_._peg_._1522

6. 3-phospho-D-glycerate 1,2-phosphomutase, EC 5.4.2.1, 5.4.2.4
   H+ + 1,3-Bisphospho-D-glycerate ⇌ DPG  (cytosol)
   Genes: 1598_._306_._peg_._1509

7. GTP:oxaloacetate carboxy-lyase (adding GTP;phosphoenolpyruvate-forming), EC 4.1.1.32
   Oxaloacetate + GTP → CO2 + GDP + Phosphoenolpyruvate  (cytosol)
   Genes: 1598_._306_._peg_._440

8. (S)-Lactate:NAD+ oxidoreductase, EC 1.1.1.27
   NAD + L-Lactate ⇌ NADH + Pyruvate + H+  (cytosol)
   Genes: (1598_._306_._peg_._1083 or 1598_._306_._peg_._1624 or 1598_._306_._peg_._201 or 1598_._306_._peg_._266 or 1598_._306_._peg_._750) or (1598_._306_._peg_._1083 or 1598_._306_._peg_._1624 or 1598_._306_._peg_._201 or 1598_._306_._peg_._266 or 1598_._306_._peg_._750)

9. pyruvate:thiamin diphosphate acetaldehydetransferase (decarboxylating), EC 1.2.4.1, 2.2.1.6, 4.1.1.1
   Pyruvate + TPP + H+ → CO2 + 2-Hydroxyethyl-ThPP  (cytosol)
   Genes: 1598_._306_._peg_._350 or (1598_._306_._peg_._1357 and 1598_._306_._peg_._1358)

10. 2-(alpha-Hydroxyethyl)thiamine diphosphate:lipoamide, EC 1.2.4.1
   Lipoamide + 2-Hydroxyethyl-ThPP ⇌ TPP + S-Acetyldihydrolipoamide  (cytosol)
   Genes: 1598_._306_._peg_._1357 and 1598_._306_._peg_._1358

11. acetyl-CoA:enzyme N6-(dihydrolipoyl)lysine S-acetyltransferase, EC 2.3.1.12
   Acetyl-CoA + Dihydrolipoamide ⇌ CoA + S-Acetyldihydrolipoamide  (cytosol)
   Genes: 1598_._306_._peg_._1359

12. D-glyceraldehyde-3-phosphate aldose-ketose-isomerase, EC 5.3.1.1
   Glyceraldehyde3-phosphate ⇌ Glycerone-phosphate  (cytosol)
   Genes: 1598_._306_._peg_._1412 or 1598_._306_._peg_._1523 or 1598_._306_._peg_._234

13. 2-Phospho-D-glycerate 2,3-phosphomutase, EC 5.4.2.1, 5.4.2.11, 5.4.2.12
   2-Phospho-D-glycerate ⇌ 3-Phosphoglycerate  (cytosol)
   Genes: 1598_._306_._peg_._318 or 1598_._306_._peg_._336

14. Ethanol:NAD+ oxidoreductase, EC 1.1.1.1, 1.1.1.71
   NAD + Ethanol ⇌ NADH + H+ + Acetaldehyde  (cytosol)
   Genes: (1598_._306_._peg_._1003 or 1598_._306_._peg_._1618 or 1598_._306_._peg_._1666) or (1598_._306_._peg_._1003 or 1598_._306_._peg_._1618 or 1598_._306_._peg_._1666)

15. alpha-D-Glucose 1-phosphate 1,6-phosphomutase, EC 5.4.2.2, 5.4.2.5
   Glucose-1-phosphate ⇌ D-glucose-6-phosphate  (cytosol)
   Genes: 1598_._306_._peg_._114

16. alpha-D-Glucose 6-phosphate ketol-isomerase, EC 5.1.3.15, 5.3.1.9
   D-glucose-6-phosphate ⇌ beta-D-Glucose 6-phosphate  (cytosol)
   Genes: 1598_._306_._peg_._1839

17. beta-D-Glucose 6-phosphate ketol-isomerase, EC 5.3.1.9
   beta-D-Glucose 6-phosphate ⇌ D-fructose-6-phosphate  (cytosol)
   Genes: 1598_._306_._peg_._1839

18. ATP:beta-D-glucose 6-phosphotransferase, EC 2.7.1.1, 2.7.1.2
   ATP + beta-D-Glucose ⇌ ADP + H+ + beta-D-Glucose 6-phosphate  (cytosol)
   Genes: 1598_._306_._peg_._474

19. D-glucose 1-epimerase, EC 5.1.3.3
   D-Glucose ⇌ beta-D-Glucose  (cytosol)
   Genes: 1598_._306_._peg_._1613

Genes: 1598_._306_._peg_._1357, 1598_._306_._peg_._1358, 1598_._306_._peg_._440, 1598_._306_._peg_._1731, 1598_._306_._peg_._1521, 1598_._306_._peg_._1839, 1598_._306_._peg_._1083, 1598_._306_._peg_._1624, 1598_._306_._peg_._201, 1598_._306_._peg_._266, 1598_._306_._peg_._750, 1598_._306_._peg_._1412, 1598_._306_._peg_._1523, 1598_._306_._peg_._234, 1598_._306_._peg_._1359, 1598_._306_._peg_._474, 1598_._306_._peg_._1522, 1598_._306_._peg_._318, 1598_._306_._peg_._336, 1598_._306_._peg_._1003, 1598_._306_._peg_._1618, 1598_._306_._peg_._1666, 1598_._306_._peg_._350, 1598_._306_._peg_._1524, 1598_._306_._peg_._1509, 1598_._306_._peg_._114, 1598_._306_._peg_._1613

Subsystem: Glycolysis / Gluconeogenesis